MetaCyc:GDP-mannose biosynthesis in an organism or community that the file does not name
Subsystem of Model Exported from COBRA Toolbox (emilpaulitz/PCM), a genome-scale metabolic model of an organism or community that the file does not name. It holds 3 reactions and 1 gene.

- 2 H+, proton + D-Mannose 6-phosphate -> D-Fructose 6-phosphate in the chloroplast. D-mannose-6-phosphate aldose-ketose-isomerase, no gene assigned. Evidence and GPR from Uniprot or BRENDA
- D-Fructose 6-phosphate -> alpha-D-Glucose 6-phosphate in the chloroplast. alpha-D-Glucose 6-phosphate ketol-isomerase (reversible) (EC 5.3.1.9), encoded by ATZin9_4G32030.
- alpha-D-Glucose 6-phosphate -> D-Fructose 6-phosphate in the chloroplast. alpha-D-Glucose 6-phosphate ketol-isomerase (EC 5.3.1.9), encoded by ATZin9_4G32030.